AGORA2 Brachyspira pilosicoli 95 1000: Plant polysaccharide degradation
Organism: Brachyspira pilosicoli 95 1000
8 reactions and 7 genes.

- Apigenin 7-O-beta-D-glucoside + UDP-apiose <=> Apigenin 7-O-[beta-D-apiosyl-(1->2)-beta-D-glucoside] + H+ + UDP in the cytosol. UDP-apiose:apigenin 7-O-beta-D-glucoside 2-O-beta-D-apiofuranosyltransferase, encoded by tgt [BP951000_RS04835].
- L-arabinose + ATP <=> ADP + beta-L-Arabinose 1-phosphate in the cytosol. ATP:L-arabinose 1-phosphotransferase, encoded by BP951000_RS00670.
- H2O + Stachyose <=> D-Galactose + Raffinose in the cytosol. a-galactosidase (stachyose) (EC 3.2.1.22), encoded by BP951000_RS01345 or BP951000_RS01345 [WP_041747471.1] or BP951000_RS01230.
- H2O + Raffinose => D-Galactose + Sucrose in the cytosol. Raffinose galactohydrolase (EC 3.2.1.22), encoded by BP951000_RS01230 or BP951000_RS01345 [WP_041747471.1] or BP951000_RS01345.
- H2O + Sucrose => D-Fructose + D-glucose in the cytosol. sucrose hydrolyzing enzyme (EC 3.2.1.26), encoded by BP951000_RS01925 or BP951000_RS01925 [WP_013243354.1].
- H2O + Raffinose => D-Fructose + Melibiose in the cytosol. raffinose hydrolyzing enzyme (EC 3.2.1.26), encoded by BP951000_RS04695.
- H2O + Melibiose => D-Galactose + D-glucose in the cytosol. a-galactosidase (melibiose) (EC 3.2.1.22), encoded by BP951000_RS01230 or BP951000_RS01345 [WP_041747471.1] or BP951000_RS01345.
- Benzaldehyde cyanohydrin + Vicianose <=> H2O + (R)-Vicianin in the cytosol. Vicianin hydrolase, encoded by BP951000_RS01240.

Genes: tgt, BP951000_RS00670, BP951000_RS01230, BP951000_RS01345, BP951000_RS04695, BP951000_RS01925, BP951000_RS01240